melibiose degradation in an organism or community that the file does not name
Subsystem of miBC2022_Pumilibacter_muris_CLA_AA_M08-draft (thh32/MiMiC2), a genome-scale metabolic model of an organism or community that the file does not name. It holds 30 reactions and 1 gene.

1. Galactosylglycerol galactohydrolase, EC 3.2.1.22
   H2O + Galactosylglycerol → Glycerol + Galactose  (cytosol)
   Genes: NODE_6_length_177743_cov_364.781247_149322_151286

2. 3-O-alpha-D-Galactosyl-1D-myo-inositol galactohydrolase, EC 3.2.1.22
   H2O + Galactinol → Galactose + L-Inositol  (cytosol)
   Genes: NODE_6_length_177743_cov_364.781247_149322_151286

3. Epimelibiose galactohydrolase, EC 3.2.1.22
   H2O + Epimelibiose → Galactose + D-Mannose  (cytosol)
   Genes: NODE_6_length_177743_cov_364.781247_149322_151286

4. Melibiitol galactohydrolase, EC 3.2.1.22
   H2O + Melibiitol → Galactose + Sorbitol  (cytosol)
   Genes: NODE_6_length_177743_cov_364.781247_149322_151286

5. a-galactosidase (stachyose), EC 3.2.1.22
   H2O + Stachyose → Melitose + Galactose  (cytosol)
   Genes: NODE_6_length_177743_cov_364.781247_149322_151286

6. Raffinose galactohydrolase, EC 3.2.1.22
   H2O + Melitose → Sucrose + Galactose  (cytosol)
   Genes: NODE_6_length_177743_cov_364.781247_149322_151286

7. Raffinose galactohydrolase, EC 3.2.1.22
   H2O + Melitose → Sucrose + beta D-Galactose  (cytosol)
   Genes: NODE_6_length_177743_cov_364.781247_149322_151286

8. Raffinose galactohydrolase, EC 3.2.1.22
   H2O + Melitose → Sucrose + alpha-D-Galactose  (cytosol)
   Genes: NODE_6_length_177743_cov_364.781247_149322_151286

9. alpha-galactosidase, putative / melibiase, putative / alpha-D-galactoside galactohydrolase, putative, EC 3.2.1.22
   H2O + Digalactosylceramide ⇌ Galactose + Cerebroside  (cytosol)
   Genes: NODE_6_length_177743_cov_364.781247_149322_151286

10. alpha-galactosidase, putative / melibiase, putative / alpha-D-galactoside galactohydrolase, putative, EC 3.2.1.22
   H2O + DGDG ⇌ Galactose + MGDG  (cytosol)
   Genes: NODE_6_length_177743_cov_364.781247_149322_151286

11. rxn03838, EC 3.2.1.22
   H2O + Manninotriose → Galactose + Melibiose  (cytosol)
   Genes: NODE_6_length_177743_cov_364.781247_149322_151286

12. melibiose galactohydrolase, EC 3.2.1.22
   H2O + Melibiose → D-Glucose + Galactose  (cytosol)
   Genes: NODE_6_length_177743_cov_364.781247_149322_151286

13. alpha-D-galactosidase, EC 3.2.1.22
   H2O + Melibiose → beta-D-Glucose + alpha-D-Galactose  (cytosol)
   Genes: NODE_6_length_177743_cov_364.781247_149322_151286

14. melibiose galactohydrolase, EC 3.2.1.22
   H2O + Melibiose → ALPHA-D-GLUCOSE + alpha-D-Galactose  (cytosol)
   Genes: NODE_6_length_177743_cov_364.781247_149322_151286

15. Digalactosylceramide galactohydrolase, EC 3.2.1.22
   H2O + Digalactosylceramide → Galactose + Cerebroside  (cytosol)
   Genes: NODE_6_length_177743_cov_364.781247_149322_151286

16. Digalactosyl-diacylglycerol galactohydrolase, EC 3.2.1.22
   H2O + DGDG → Galactose + MGDG  (cytosol)
   Genes: NODE_6_length_177743_cov_364.781247_149322_151286

17. Galactosylglycerol galactohydrolase, EC 3.2.1.22
   H2O + Galactosylglycerol → Glycerol + beta D-Galactose  (cytosol)
   Genes: NODE_6_length_177743_cov_364.781247_149322_151286

18. Galactosylglycerol galactohydrolase, EC 3.2.1.22
   H2O + Galactosylglycerol → Glycerol + alpha-D-Galactose  (cytosol)
   Genes: NODE_6_length_177743_cov_364.781247_149322_151286

19. 1-alpha-D-Galactosyl-myo-inositol galactohydrolase, EC 3.2.1.22
   H2O + Galactinol → L-Inositol + beta D-Galactose  (cytosol)
   Genes: NODE_6_length_177743_cov_364.781247_149322_151286

20. 1-alpha-D-Galactosyl-myo-inositol galactohydrolase, EC 3.2.1.22
   H2O + Galactinol → L-Inositol + alpha-D-Galactose  (cytosol)
   Genes: NODE_6_length_177743_cov_364.781247_149322_151286

21. Epimelibiose galactohydrolase, EC 3.2.1.22
   H2O + Epimelibiose → alpha-D-Galactose + ALPHA-D-MANNOSE  (cytosol)
   Genes: NODE_6_length_177743_cov_364.781247_149322_151286

22. Melibiitol galactohydrolase, EC 3.2.1.22
   H2O + Melibiitol → Sorbitol + beta D-Galactose  (cytosol)
   Genes: NODE_6_length_177743_cov_364.781247_149322_151286

23. Melibiitol galactohydrolase, EC 3.2.1.22
   H2O + Melibiitol → Sorbitol + alpha-D-Galactose  (cytosol)
   Genes: NODE_6_length_177743_cov_364.781247_149322_151286

24. R03634, EC 3.2.1.22
   H2O + Stachyose → Melitose + beta D-Galactose  (cytosol)
   Genes: NODE_6_length_177743_cov_364.781247_149322_151286

25. R03634, EC 3.2.1.22
   H2O + Stachyose → Melitose + alpha-D-Galactose  (cytosol)
   Genes: NODE_6_length_177743_cov_364.781247_149322_151286

26. Digalactosylceramide galactohydrolase, EC 3.2.1.22
   H2O + Digalactosylceramide → beta D-Galactose + Cerebroside  (cytosol)
   Genes: NODE_6_length_177743_cov_364.781247_149322_151286

27. Digalactosylceramide galactohydrolase, EC 3.2.1.22
   H2O + Digalactosylceramide → Cerebroside + alpha-D-Galactose  (cytosol)
   Genes: NODE_6_length_177743_cov_364.781247_149322_151286

28. Digalactosyl-diacylglycerol galactohydrolase, EC 3.2.1.22
   H2O + 2,3-Di-O-acyl-1-O-(6-O-alpha-D-galactosyl-beta-D-galactosyl)-D- glycerol → beta D-Galactose + MGDG  (cytosol)
   Genes: NODE_6_length_177743_cov_364.781247_149322_151286

29. Digalactosyl-diacylglycerol galactohydrolase, EC 3.2.1.22
   H2O + 2,3-Di-O-acyl-1-O-(6-O-alpha-D-galactosyl-beta-D-galactosyl)-D- glycerol → MGDG + alpha-D-Galactose  (cytosol)
   Genes: NODE_6_length_177743_cov_364.781247_149322_151286

30. R05549, EC 3.2.1.22
   H2O + Manninotriose → Melibiose + alpha-D-Galactose  (cytosol)
   Genes: NODE_6_length_177743_cov_364.781247_149322_151286